AGORA2 Campylobacter jejuni subsp jejuni D2600: Geraniol degradation
Organism: Campylobacter jejuni subsp jejuni D2600
3 reactions and 4 genes.

1. geranoyl-CoA:carbon-dioxide ligase (ADP-forming)
   ATP + cis-Geranyl-CoA + Bicarbonate <=> ADP + H+ + Isohexenyl-glutaconyl-CoA + phosphate  (cytosol)
   Genes: KY3_RS04805

2. geranial:NAD+ oxidoreductase
   H2O + NAD+ + trans-Citral <=> Geranic acid + 2 H+ + NADH  (cytosol)
   Genes: KY3_RS00595 or WP_002868665.1

3. 3-hydroxy-5-methylhex-4-enoyl-CoA:NAD+ oxidoreductase
   3-Hydroxy-5-methylhex-4-enoyl-CoA + NAD+ <=> 5-Methyl-3-oxo-4-hexenoyl-CoA + H+ + NADH  (cytosol)
   Genes: WP_002868251.1